Lactobacillus plantarum strain MHO2.9 (Tjmoutinho/Lactobacillus): Naphthalene degradation
Organism: Lactiplantibacillus plantarum
7 reactions and 7 genes.
The model file names no subsystems; reactions are grouped by the subsystem or pathway that their identifiers have in BiGG, VMH, KEGG or MetaCyc, so a group may be only a fragment of its pathway.

reaction | equation | compartment | EC | gene rule | PMID
rxn04723 | H2O + NAD + 3-Methylsalicylaldehyde <-> NADH + 2 H+ + 3-Methylsalicylate | cytosol | 1.2.1.- | 1590_._338_._peg_._1211 | -
(2-naphthyl)methanol:NAD+ oxidoreductase | NAD + (2-Naphthyl)methanol <-> NADH + H+ + 2-Naphthaldehyde | cytosol | 1.1.1.1 | 1590_._338_._peg_._151 or 1590_._338_._peg_._2079 or 1590_._338_._peg_._2228 or 1590_._338_._peg_._3057 or 1590_._338_._peg_._688 or 1590_._338_._peg_._689 | -
rxn04737 | H2O + NAD + 2-Naphthaldehyde <-> NADH + 2 H+ + 2-Naphthoic acid | cytosol | 1.2.1.- | 1590_._338_._peg_._1211 | -
salicylaldehyde:NAD+ oxidoreductase | H2O + NAD + Salicylaldehyde <-> NADH + 2 H+ + SALC | cytosol | 1.2.1.-, 1.2.1.65 | 1590_._338_._peg_._1211 | -
1-hydroxymethylnaphthalene:NAD+ oxidoreductase | NAD + 1-Naphthalenemethanol <-> NADH + H+ + 1-Naphthaldehyde | cytosol | 1.1.1.1 | 1590_._338_._peg_._151 or 1590_._338_._peg_._2079 or 1590_._338_._peg_._2228 or 1590_._338_._peg_._3057 or 1590_._338_._peg_._688 or 1590_._338_._peg_._689 | -
rxn04727 | H2O + NAD + 1-Naphthaldehyde <-> NADH + 2 H+ + 1-Naphthoic acid | cytosol | 1.2.1.- | 1590_._338_._peg_._1211 | -
rxn04744 | H2O + NAD + 4-Hydroxymethylsalicylaldehyde <-> NADH + 2 H+ + 4-Hydroxymethylsalicylate | cytosol | 1.2.1.- | 1590_._338_._peg_._1211 | -

Genes: 1590_._338_._peg_._1211, 1590_._338_._peg_._151, 1590_._338_._peg_._2079, 1590_._338_._peg_._2228, 1590_._338_._peg_._3057, 1590_._338_._peg_._688, 1590_._338_._peg_._689